SRR9220250.asm1 (Gibbons-Lab/2021_microbiome_course_data): Fructose and mannose metabolism
Organism: an organism or community that the file does not name
6 reactions and 6 genes.
The model file names no subsystems; reactions are grouped by the subsystem or pathway that their identifiers have in BiGG, VMH, KEGG or MetaCyc, so a group may be only a fragment of its pathway.

1. A6PAG
   ATP + D-Galactose -> ADP + D-Galactose 6-phosphate + H+  (cytosol)
   Genes: k141_68_8

2. A6PAG2
   ATP + Beta D-Galactose -> ADP + D-Galactose 6-phosphate + H+  (cytosol)
   Genes: k141_68_8

3. ABFPT2
   ATP + Beta-D-fructose -> ADP + D-Fructose 6-phosphate + H+  (cytosol)

4. D Fructose 1 phosphate D glyceraldehyde 3 phosphate lyase, EC 4.1.2.13
   D-Fructose 1-phosphate <-> Dihydroxyacetone phosphate + D-Glyceraldehyde  (cytosol)
   Genes: k141_33_7

5. Mannose 1 phosphate guanylyltransferase, EC 2.7.7.13
   GTP + H+ + D-Mannose 1-phosphate -> GDP-D-mannose + Diphosphate  (cytosol)
   Genes: k141_4_23 or k141_67_38 or k141_83_67

6. D sorbitol dehydrogenase  D fructose producing, EC 1.1.1.14, 1.1.1.15
   NAD+ + D-Sorbitol -> D-Fructose + H+ + NADH  (cytosol)
   Genes: k141_76_1